A KEGG organism pathway
Organism: Rhodobacter xanthinilyticus (Prokaryotes > Bacteria > Alphaproteobacteria > Rhodobacter)
Derived from the reference map by orthology, which does not show that the pathway is active here.

## Reaction sequence 1
(1) Pyruvate => (S)-2-Acetolactate. (S)-2-Acetolactate + CO2 <=> 2 Pyruvate (R00226, EC 2.2.1.6). Catalysed by acetolactate synthase I/II/III large subunit: LPB142_06360; acetolactate synthase I/III small subunit: LPB142_06355.
(2) (S)-2-Acetolactate <=> 3-Hydroxy-3-methyl-2-oxobutanoic acid (R05071, EC 1.1.1.86). Catalysed by ketol-acid reductoisomerase: LPB142_12945.
(3) 3-Hydroxy-3-methyl-2-oxobutanoic acid => (R)-2,3-Dihydroxy-3-methylbutanoate. (R)-2,3-Dihydroxy-3-methylbutanoate + NADP+ <=> 3-Hydroxy-3-methyl-2-oxobutanoic acid + NADPH + H+ (R04440, EC 1.1.1.86). Catalysed by ketol-acid reductoisomerase: LPB142_12945.
* Alternative to steps 2-3: (S)-2-Acetolactate => (R)-2,3-Dihydroxy-3-methylbutanoate. (R)-2,3-Dihydroxy-3-methylbutanoate + NADP+ <=> (S)-2-Acetolactate + NADPH + H+ (R04439, EC 1.1.1.86). Catalysed by ketol-acid reductoisomerase: LPB142_12945.
(4) (R)-2,3-Dihydroxy-3-methylbutanoate => 3-Methyl-2-oxobutanoic acid. (R)-2,3-Dihydroxy-3-methylbutanoate <=> 3-Methyl-2-oxobutanoic acid + H2O (R04441, EC 4.2.1.9). Catalysed by dihydroxy-acid dehydratase: LPB142_13365.
(5) 3-Methyl-2-oxobutanoic acid <=> L-Valine. L-Valine + 2-Oxoglutarate <=> 3-Methyl-2-oxobutanoic acid + L-Glutamate (R01214, EC 2.6.1.42). Catalysed by branched-chain amino acid aminotransferase: LPB142_14535, LPB142_14845.
(6) New starting compound: 2-Oxobutanoate => (S)-2-Aceto-2-hydroxybutanoate. Pyruvate + 2-Oxobutanoate <=> (S)-2-Aceto-2-hydroxybutanoate + CO2 (R08648, EC 2.2.1.6). Catalysed by acetolactate synthase I/II/III large subunit: LPB142_06360; acetolactate synthase I/III small subunit: LPB142_06355.
(7) (S)-2-Aceto-2-hydroxybutanoate <=> (R)-3-Hydroxy-3-methyl-2-oxopentanoate (R05069, EC 1.1.1.86). Catalysed by ketol-acid reductoisomerase: LPB142_12945.
(8) (R)-3-Hydroxy-3-methyl-2-oxopentanoate => (R)-2,3-Dihydroxy-3-methylpentanoate. (R)-2,3-Dihydroxy-3-methylpentanoate + NADP+ <=> (R)-3-Hydroxy-3-methyl-2-oxopentanoate + NADPH + H+ (R05068, EC 1.1.1.86). Catalysed by ketol-acid reductoisomerase: LPB142_12945.
(9) (R)-2,3-Dihydroxy-3-methylpentanoate => (S)-3-Methyl-2-oxopentanoic acid. (R)-2,3-Dihydroxy-3-methylpentanoate <=> (S)-3-Methyl-2-oxopentanoic acid + H2O (R05070, EC 4.2.1.9). Catalysed by dihydroxy-acid dehydratase: LPB142_13365.
(10) (S)-3-Methyl-2-oxopentanoic acid <=> L-Isoleucine. L-Isoleucine + 2-Oxoglutarate <=> (S)-3-Methyl-2-oxopentanoic acid + L-Glutamate (R02199, EC 2.6.1.42). Catalysed by branched-chain amino acid aminotransferase: LPB142_14535, LPB142_14845.

## Reaction sequence 2
(1) Oxaloacetate + Acetyl-CoA => Citrate. Citrate + CoA <=> Acetyl-CoA + H2O + Oxaloacetate (R00351, EC 2.3.3.1). Catalysed by citrate synthase: LPB142_06580.
(2) Citrate => Isocitrate. Citrate <=> cis-Aconitate + H2O (R01325, EC 4.2.1.3). Catalysed by aconitate hydratase A / 2-methylisocitrate dehydratase: LPB142_10465. Then: Isocitrate <=> cis-Aconitate + H2O (R01900, EC 4.2.1.3). Catalysed by aconitate hydratase A / 2-methylisocitrate dehydratase: LPB142_10465. Alternatively: Citrate <=> Isocitrate (R01324, EC 4.2.1.3). Catalysed by aconitate hydratase A / 2-methylisocitrate dehydratase: LPB142_10465.
(3) Isocitrate => 2-Oxoglutarate. Isocitrate + NADP+ <=> Oxalosuccinate + NADPH + H+ (R01899, EC 1.1.1.42). Catalysed by isocitrate dehydrogenase: LPB142_04660, LPB142_09940. Then: Oxalosuccinate <=> 2-Oxoglutarate + CO2 (R00268, EC 1.1.1.42). Catalysed by isocitrate dehydrogenase: LPB142_04660, LPB142_09940. Alternatively: Isocitrate + NADP+ <=> 2-Oxoglutarate + CO2 + NADPH + H+ (R00267, EC 1.1.1.42). Catalysed by isocitrate dehydrogenase: LPB142_04660, LPB142_09940.

## Reaction sequence 3
(1) L-Glutamate => N-Acetyl-L-glutamate. Acetyl-CoA + L-Glutamate <=> CoA + N-Acetyl-L-glutamate (R00259, EC 2.3.1.1). Catalysed by glutamate N-acetyltransferase / amino-acid N-acetyltransferase: LPB142_01700.
(2) N-Acetyl-L-glutamate => N-Acetyl-L-glutamate 5-phosphate. ATP + N-Acetyl-L-glutamate <=> ADP + N-Acetyl-L-glutamate 5-phosphate (R02649, EC 2.7.2.8). Catalysed by acetylglutamate kinase: LPB142_13665.
(3) N-Acetyl-L-glutamate 5-phosphate => N-Acetyl-L-glutamate 5-semialdehyde. N-Acetyl-L-glutamate 5-semialdehyde + Orthophosphate + NADP+ <=> N-Acetyl-L-glutamate 5-phosphate + NADPH + H+ (R03443, EC 1.2.1.38). Catalysed by N-acetyl-gamma-glutamyl-phosphate reductase: LPB142_03585.
(4) N-Acetyl-L-glutamate 5-semialdehyde => N-Acetylornithine. N-Acetylornithine + 2-Oxoglutarate <=> N-Acetyl-L-glutamate 5-semialdehyde + L-Glutamate (R02283, EC 2.6.1.11). Catalysed by acetylornithine/N-succinyldiaminopimelate aminotransferase: LPB142_03130.
(5) N-Acetylornithine => L-Ornithine. N-Acetylornithine + H2O <=> Acetate + L-Ornithine (R00669, EC 3.5.1.16). Catalysed by acetylornithine deacetylase: LPB142_07365. Alternatively: N-Acetylornithine + L-Glutamate <=> L-Ornithine + N-Acetyl-L-glutamate (R02282, EC 2.3.1.35). Catalysed by glutamate N-acetyltransferase / amino-acid N-acetyltransferase: LPB142_01700.

## Reaction sequence 4
(1) 3-Methyl-2-oxobutanoic acid + Acetyl-CoA => alpha-Isopropylmalate. alpha-Isopropylmalate + CoA <=> Acetyl-CoA + 3-Methyl-2-oxobutanoic acid + H2O (R01213, EC 2.3.3.13). Catalysed by 2-isopropylmalate synthase: LPB142_04500, LPB142_09105.
(2) alpha-Isopropylmalate => (2R,3S)-3-Isopropylmalate. alpha-Isopropylmalate <=> 2-Isopropylmaleate + H2O (R03968, EC 4.2.1.33). Catalysed by 3-isopropylmalate/(R)-2-methylmalate dehydratase large subunit: LPB142_01240; 3-isopropylmalate/(R)-2-methylmalate dehydratase small subunit: LPB142_01245. Then: (2R,3S)-3-Isopropylmalate <=> 2-Isopropylmaleate + H2O (R04001, EC 4.2.1.33). Catalysed by 3-isopropylmalate/(R)-2-methylmalate dehydratase large subunit: LPB142_01240; 3-isopropylmalate/(R)-2-methylmalate dehydratase small subunit: LPB142_01245.
(3) (2R,3S)-3-Isopropylmalate => 4-Methyl-2-oxopentanoate. (2R,3S)-3-Isopropylmalate + NAD+ <=> (2S)-2-Isopropyl-3-oxosuccinate + NADH + H+ (R04426, EC 1.1.1.85). Catalysed by 3-isopropylmalate dehydrogenase: LPB142_01260. Then: 4-Methyl-2-oxopentanoate + CO2 <=> (2S)-2-Isopropyl-3-oxosuccinate (R01652). Non-enzymatic.

## Reaction sequence 5 (genes listed for only part of it)
(1) Pyruvate => (R)-2-Methylmalate. Reaction R07399. No gene is listed for this step.
(2) (R)-2-Methylmalate => 2-Methylmaleate. (R)-2-Methylmalate <=> 2-Methylmaleate + H2O (R03896, EC 4.2.1.35). Catalysed by 3-isopropylmalate/(R)-2-methylmalate dehydratase large subunit: LPB142_01240; 3-isopropylmalate/(R)-2-methylmalate dehydratase small subunit: LPB142_01245.
(3) 2-Methylmaleate => D-erythro-3-Methylmalate. 2-Methylmaleate + H2O <=> D-erythro-3-Methylmalate (R03898, EC 4.2.1.35). Catalysed by 3-isopropylmalate/(R)-2-methylmalate dehydratase large subunit: LPB142_01240; 3-isopropylmalate/(R)-2-methylmalate dehydratase small subunit: LPB142_01245.
(4) D-erythro-3-Methylmalate => 2-Oxobutanoate. 2-Oxobutanoate + CO2 + NADH + H+ <=> D-erythro-3-Methylmalate + NAD+ (R00994, EC 1.1.1.85). Catalysed by 3-isopropylmalate dehydrogenase: LPB142_01260.

## Further reactions
* L-Aspartate => 4-Phospho-L-aspartate. ATP + L-Aspartate <=> ADP + 4-Phospho-L-aspartate (R00480, EC 2.7.2.4). Catalysed by aspartate kinase: LPB142_04390.
* 4-Phospho-L-aspartate => L-Aspartate 4-semialdehyde. L-Aspartate 4-semialdehyde + Orthophosphate + NADP+ <=> 4-Phospho-L-aspartate + NADPH + H+ (R02291, EC 1.2.1.11). Catalysed by aspartate-semialdehyde dehydrogenase: LPB142_14950.
* Links 2-Oxoglutarate + L-Phenylalanine and L-Glutamate + Phenylpyruvate. L-Phenylalanine + 2-Oxoglutarate <=> Phenylpyruvate + L-Glutamate (R00694, EC 2.6.1.1). Catalysed by aspartate aminotransferase: LPB142_02495, LPB142_05265; aspartate aminotransferase: LPB142_16645.
* Links 2-Oxoglutarate + L-Tyrosine and L-Glutamate + 3-(4-Hydroxyphenyl)pyruvate. L-Tyrosine + 2-Oxoglutarate <=> 3-(4-Hydroxyphenyl)pyruvate + L-Glutamate (R00734, EC 2.6.1.1). Catalysed by aspartate aminotransferase: LPB142_02495, LPB142_05265; aspartate aminotransferase: LPB142_16645.
* 2-Oxoglutarate => Succinyl-CoA. 2-Oxoglutarate + CoA + NAD+ <=> Succinyl-CoA + CO2 + NADH + H+ (R08549, EC 1.2.1.105). Catalysed by 2-oxoglutarate dehydrogenase E1 component: LPB142_03370; dihydrolipoyl dehydrogenase: LPB142_03360, LPB142_10590; 2-oxoglutarate dehydrogenase E2 component (dihydrolipoamide succinyltransferase): LPB142_03365.
* 2-Oxoadipate => Glutaryl-CoA. 2-Oxoadipate + CoA + NAD+ <=> Glutaryl-CoA + CO2 + NADH + H+ (R01933, EC 1.2.1.-). Catalysed by dihydrolipoyl dehydrogenase: LPB142_03360, LPB142_10590; 2-oxoglutarate dehydrogenase E2 component (dihydrolipoamide succinyltransferase): LPB142_03365.
* Pyruvate => Acetyl-CoA. Pyruvate + CoA + NAD+ <=> Acetyl-CoA + CO2 + NADH + H+ (R00209, EC 1.2.1.104). Catalysed by pyruvate dehydrogenase E1 component subunit alpha: LPB142_08050; pyruvate dehydrogenase E1 component subunit beta: LPB142_08045; dihydrolipoyl dehydrogenase: LPB142_03360, LPB142_10590; pyruvate dehydrogenase E2 component (dihydrolipoyllysine-residue acetyltransferase): LPB142_08040.
* 3-Methyl-2-oxobutanoic acid => 2-Methylpropanoyl-CoA. 3-Methyl-2-oxobutanoic acid + CoA + NAD+ <=> 2-Methylpropanoyl-CoA + CO2 + NADH + H+ (R01210, EC 1.2.1.25). Catalysed by dihydrolipoyl dehydrogenase: LPB142_03360, LPB142_10590.
* 2-Oxobutanoate <=> (S)-2-Aminobutanoate. (S)-2-Aminobutanoate + 2-Oxoglutarate <=> 2-Oxobutanoate + L-Glutamate (R10991, EC 2.6.1.42). Catalysed by branched-chain amino acid aminotransferase: LPB142_14535, LPB142_14845.
* (S)-3-Methyl-2-oxopentanoic acid => (S)-2-Methylbutanoyl-CoA. (S)-3-Methyl-2-oxopentanoic acid + CoA + NAD+ <=> (S)-2-Methylbutanoyl-CoA + CO2 + NADH + H+ (R03171, EC 1.2.1.25). Catalysed by dihydrolipoyl dehydrogenase: LPB142_03360, LPB142_10590.
* Oxaloacetate <=> L-Aspartate. L-Aspartate + 2-Oxoglutarate <=> Oxaloacetate + L-Glutamate (R00355, EC 2.6.1.1). Catalysed by aspartate aminotransferase: LPB142_02495, LPB142_05265; aspartate aminotransferase: LPB142_16645.
* alpha-Isopropylmalate => (2R,3S)-3-Isopropylmalate. (2R,3S)-3-Isopropylmalate <=> alpha-Isopropylmalate (R10170, EC 4.2.1.33). Catalysed by 3-isopropylmalate/(R)-2-methylmalate dehydratase large subunit: LPB142_01240; 3-isopropylmalate/(R)-2-methylmalate dehydratase small subunit: LPB142_01245.
* (2R,3S)-3-Isopropylmalate => 4-Methyl-2-oxopentanoate. (2R,3S)-3-Isopropylmalate + NAD+ <=> 4-Methyl-2-oxopentanoate + CO2 + NADH + H+ (R10052, EC 1.1.1.85). Catalysed by 3-isopropylmalate dehydrogenase: LPB142_01260.
* 4-Methyl-2-oxopentanoate <=> L-Leucine. L-Leucine + 2-Oxoglutarate <=> 4-Methyl-2-oxopentanoate + L-Glutamate (R01090, EC 2.6.1.42). Catalysed by branched-chain amino acid aminotransferase: LPB142_14535, LPB142_14845.
* 4-Methyl-2-oxopentanoate => 3-Methylbutanoyl-CoA. 4-Methyl-2-oxopentanoate + CoA + NAD+ <=> 3-Methylbutanoyl-CoA + CO2 + NADH + H+ (R01651, EC 1.2.1.25). Catalysed by dihydrolipoyl dehydrogenase: LPB142_03360, LPB142_10590.
* L-Alanine <=> Pyruvate. L-Alanine + Glyoxylate <=> Pyruvate + Glycine (R00369, EC 2.6.1.44). Catalysed by alanine-glyoxylate transaminase / serine-glyoxylate transaminase / serine-pyruvate transaminase: LPB142_15230.
* 2-(2'-Methylthio)ethylmalic acid <=> 3-(2'-Methylthio)ethylmalic acid (R08620, EC 4.2.1.170). Catalysed by 3-isopropylmalate/(R)-2-methylmalate dehydratase large subunit: LPB142_01240.
* Links 2-Oxo-5-methylthiopentanoic acid and Homomethionine. 2-Oxo-5-methylthiopentanoic acid + L-Amino acid <=> Homomethionine + 2-Oxo acid (R08622, EC 2.6.1.-). Catalysed by branched-chain amino acid aminotransferase: LPB142_14535, LPB142_14845.
* 2-(3'-Methylthio)propylmalic acid <=> 3-(3'-Methylthio)propylmalic acid (R08624, EC 4.2.1.170). Catalysed by 3-isopropylmalate/(R)-2-methylmalate dehydratase large subunit: LPB142_01240.
* Links 2-Oxo-6-methylthiohexanoic acid and Dihomomethionine. 2-Oxo-6-methylthiohexanoic acid + L-Amino acid <=> Dihomomethionine + 2-Oxo acid (R08626, EC 2.6.1.-). Catalysed by branched-chain amino acid aminotransferase: LPB142_14535, LPB142_14845.
* 2-(4'-Methylthio)butylmalic acid <=> 3-(4'-Methylthio)butylmalic acid (R08628, EC 4.2.1.170). Catalysed by 3-isopropylmalate/(R)-2-methylmalate dehydratase large subunit: LPB142_01240.
* 2-(5'-Methylthio)pentylmalic acid <=> 3-(5'-Methylthio)pentylmalic acid (R08634, EC 4.2.1.170). Catalysed by 3-isopropylmalate/(R)-2-methylmalate dehydratase large subunit: LPB142_01240.
* 2-(6'-Methylthio)hexylmalic acid <=> 3-(6'-Methylthio)hexylmalic acid (R08641, EC 4.2.1.170). Catalysed by 3-isopropylmalate/(R)-2-methylmalate dehydratase large subunit: LPB142_01240.
* 2-(7'-Methylthio)heptylmalic acid <=> 3-(7'-Methylthio)heptylmalic acid (R08645, EC 4.2.1.170). Catalysed by 3-isopropylmalate/(R)-2-methylmalate dehydratase large subunit: LPB142_01240.

The pathway described above: 2-Oxocarboxylic acid metabolism - Rhodobacter xanthinilyticus
KEGG pathway rhp01210
Class: Pathway map

## Modules complete in this genome
* Valine/isoleucine biosynthesis, pyruvate => valine / 2-oxobutanoate => isoleucine (M00019)
* Ornithine biosynthesis, glutamate => ornithine (M00028)
* Citrate cycle, first carbon oxidation, oxaloacetate => 2-oxoglutarate (M00010)
* Citrate cycle, second carbon oxidation, 2-oxoglutarate => oxaloacetate (M00011)
* Leucine biosynthesis, 2-oxoisovalerate => 2-oxoisocaproate (M00432)
* Pyruvate oxidation, pyruvate => acetyl-CoA (M00307)
